Two-component system - Streptococcus pneumoniae AP200 (serotype 11A)
KEGG pathway snp02020
Organism: Streptococcus pneumoniae AP200 (serotype 11A) (Prokaryotes > Bacteria > Bacilli > Streptococcus)
Genes are placed on KEGG's reference pathway by orthology. The organism may not use every step.
Class: Environmental Information Processing > Signal transduction

[Interactions and regulation (reference wiring, genes placed by orthology)]
* Orthophosphate is linked to SPAP_2129 [phoR] (relation type not given).
* SPAP_2129 [phoR] activates SPAP_2128 [phoB1] by phosphorylation.
* SPAP_1251 [vicK] activates SPAP_1252 [vicR] by phosphorylation.
* Bacitracin is linked to the complex of SPAP_0943 [braE] + SPAP_0942 [braD] (relation type not given).
* SPAP_0128 [saeS] activates SPAP_0127 [saeR] by phosphorylation.
* SPAP_0775 [ciaH] inhibits SPAP_0774 [ciaR].
* SPAP_0774 [ciaR] induces expression of SPAP_0774 [ciaR] and SPAP_0775 [ciaH].
* SPAP_0526 [agrC] activates SPAP_0525 [agrA] by phosphorylation.
* SPAP_2285 [comC] is linked to SPAP_2281 [comD] via CSP.
* SPAP_2281 [comD] activates SPAP_2280 [comE] by phosphorylation.
* SPAP_2280 [comE] induces expression of SPAP_0091 [comA], SPAP_0092 [comB], SPAP_2285 [comC], SPAP_2281 [comD], SPAP_2280 [comE] and SPAP_0014 [comX1_2]/SPAP_2033 [comX1_2].
* SPAP_0943 [braE] activates SPAP_1640 [braS].
* SPAP_1640 [braS] activates SPAP_1641 [braR] by phosphorylation.
* SPAP_1641 [braR] induces expression of SPAP_0942 [braD] and SPAP_0943 [braE].

[Genes]
* SPAP_2129: Signal transduction histidine kinase [K07636; EC 2.7.13.3]
* SPAP_2128: Response regulators consisting of a CheY-like receiver domain and a winged-helix DNA-binding domain [K07658]
* SPAP_1432: ABC-type phosphate transport system, periplasmic component [K02040]
* SPAP_2130: ABC-type phosphate transport system, periplasmic component [K02040]
* SPAP_2288: trypsin-like serine protease [K04771; EC 3.4.21.107]
* SPAP_1251: Signal transduction histidine kinase [K07652; EC 2.7.13.3]
* SPAP_1252: Response regulators consisting of a CheY-like receiver domain and a winged-helix DNA-binding domain [K07668]
* SPAP_0001: ATPase involved in DNA replication initiation [K02313]
* SPAP_0128: Signal transduction histidine kinase [K10681; EC 2.7.13.3]
* SPAP_0127: Response regulators consisting of a CheY-like receiver domain and a winged-helix DNA-binding domain [K10682]
* SPAP_0943: ABC-type antimicrobial peptide transport system, permease component [K19084]
* SPAP_0942: ABC-type antimicrobial peptide transport system, ATPase component [K19083]
* SPAP_1640: Signal transduction histidine kinase [K19081; EC 2.7.13.3]
* SPAP_1641: Response regulators consisting of a CheY-like receiver domain and a winged-helix DNA-binding domain [K19082]
* SPAP_2227: Non-ribosomal peptide synthetase modules-like protein [K03367; EC 6.1.1.13]
* SPAP_2226: Predicted membrane protein involved in D-alanine export [K03739]
* SPAP_2225: Acyl carrier protein [K14188; EC 6.1.1.13]
* SPAP_2224: Protein involved in D-alanine esterification of lipoteichoic acid and wall teichoic acid (D-alanine transfer protein) [K03740]
* SPAP_0775: Signal transduction histidine kinase [K14982; EC 2.7.13.3]
* SPAP_0774: Response regulators consisting of a CheY-like receiver domain and a winged-helix DNA-binding domain [K14983]
* SPAP_0615: D-alanyl-D-alanine carboxypeptidase [K07260; EC 3.4.17.14]
* SPAP_0526: Predicted signal transduction protein with a C-terminal ATPase domain [K07706; EC 2.7.13.3]
* SPAP_0525: Response regulator of the LytR/AlgR family [K07707]
* SPAP_0091: ABC-type bacteriocin/lantibiotic exporter [K12292; EC 3.4.22.-]
* SPAP_0092: hypothetical protein [K12293]
* SPAP_2285: hypothetical protein [K12415]
* SPAP_2281: Predicted signal transduction protein with a C-terminal ATPase domain [K12294; EC 2.7.13.3]
* SPAP_2280: Response regulator of the LytR/AlgR family [K12295]
* SPAP_0014: hypothetical protein [K12296]
* SPAP_2033: hypothetical protein [K12296]
* SPAP_1608: Permeases of the major facilitator superfamily [K08177]
* SPAP_0010: Beta-lactamase class [K01467; EC 3.5.2.6]
